metacyc:ketolysis in Pseudomonas putida KT2440
Subsystem of Pseudomonas putida KT2440 (brsynth/rptools), a genome-scale metabolic model of Pseudomonas putida KT2440. It holds 4 reactions and 6 genes.

reaction | equation | compartment | EC | gene rule | PMID
R1DB58FAD | acetoacetate + succinyl-CoA → acetoacetyl-CoA + succinate | cytoplasm | 2.8.3.5 | Q88I78_PSEPK and Q88I79_PSEPK | -
R43732CB3_1 | CoA + acetoacetyl-CoA → 2 acetyl-CoA | cytoplasm | 2.3.1.9 | FADA_PSEPK or Q88KS4_PSEPK | -
R43732CB3_2 | CoA + acetoacetyl-CoA ⇌ 2 acetyl-CoA | cytoplasm | 2.3.1.9 | Q88L84_PSEPK | -
RFE00B6AA | H(+) + NADH + acetoacetate ⇌ (R)-3-hydroxybutanoate + NAD(+) | cytoplasm | 1.1.1.30 | Q88IC6_PSEPK | -